Lipoic acid metabolism - Acinetobacter sp. C26M
KEGG pathway accz00785
Organism: Acinetobacter sp. C26M
Projected from a reference pathway through KEGG orthologs, so not all of it need apply to this organism.
Only part of this genome's gene assignments is listed here.
Class: Metabolism > Metabolism of cofactors and vitamins

[Reactions]
* Pyruvate + Thiamin diphosphate => 2-(alpha-Hydroxyethyl)thiamine diphosphate. Pyruvate + Thiamin diphosphate <=> 2-(alpha-Hydroxyethyl)thiamine diphosphate + CO2 (R00014, EC 1.2.4.1). Catalysed by pyruvate dehydrogenase E1 component: aceE (NDN11_00815).
* 2-(alpha-Hydroxyethyl)thiamine diphosphate + Enzyme N6-(lipoyl)lysine <=> [Dihydrolipoyllysine-residue acetyltransferase] S-acetyldihydrolipoyllysine + Thiamin diphosphate (R03270, EC 1.2.4.1). Catalysed by pyruvate dehydrogenase E1 component: aceE.
* Enzyme N6-(dihydrolipoyl)lysine <=> Enzyme N6-(lipoyl)lysine. Enzyme N6-(dihydrolipoyl)lysine + NAD+ <=> Enzyme N6-(lipoyl)lysine + NADH + H+ (R07618, EC 1.8.1.4). Catalysed by dihydrolipoyl dehydrogenase: lpdA (NDN11_13990).
* Dihydrolipoylprotein <=> Lipoylprotein. Dihydrolipoylprotein + NAD+ <=> Lipoylprotein + NADH + H+ (R03815, EC 1.8.1.4). Catalysed by dihydrolipoyl dehydrogenase: lpdA.
* [Dihydrolipoyllysine-residue succinyltransferase] S-glutaryldihydrolipoyllysine => Enzyme N6-(dihydrolipoyl)lysine + Glutaryl-CoA. Glutaryl-CoA + Enzyme N6-(dihydrolipoyl)lysine <=> CoA + [Dihydrolipoyllysine-residue succinyltransferase] S-glutaryldihydrolipoyllysine (R02571, EC 2.3.1.61). Catalysed by 2-oxoglutarate dehydrogenase E2 component (dihydrolipoamide succinyltransferase): odhB (NDN11_13995).
* [Dihydrolipoyllysine-residue succinyltransferase] S-succinyldihydrolipoyllysine => Succinyl-CoA + Enzyme N6-(dihydrolipoyl)lysine. Succinyl-CoA + Enzyme N6-(dihydrolipoyl)lysine <=> CoA + [Dihydrolipoyllysine-residue succinyltransferase] S-succinyldihydrolipoyllysine (R02570, EC 2.3.1.61). Catalysed by 2-oxoglutarate dehydrogenase E2 component (dihydrolipoamide succinyltransferase): odhB.
